One subsystem of Lactobacillus paracasei NRIC 1917 (Tjmoutinho/Lactobacillus), a genome-scale metabolic model of Lacticaseibacillus paracasei NRIC 1917: 13 reactions and 14 genes.
The model file names no subsystems; reactions are grouped by the subsystem or pathway that their identifiers have in BiGG, VMH, KEGG or MetaCyc, so a group may be only a fragment of its pathway.

1. Succinate-semialdehyde:NADP+ oxidoreductase, EC 1.2.1.16, 1.2.1.79
   H2O + NADP + 4-Oxobutanoate => NADPH + Succinate + 2 H+  (cytosol)
   Genes: 1435039_._3_._peg_._2113

2. N-Acetyl-L-aspartate amidohydrolase, EC 3.5.1.15
   H2O + N-Acetyl-L-aspartate <=> Acetate + L-Aspartate  (cytosol)
   Genes: 1435039_._3_._peg_._217

3. L-Aspartate:2-oxoglutarate aminotransferase, EC 2.6.1.1
   2-Oxoglutarate + L-Aspartate <=> L-Glutamate + Oxaloacetate  (cytosol)
   Genes: 1435039_._3_._peg_._1178 or 1435039_._3_._peg_._2936

4. L-Glutamate:ammonia ligase (ADP-forming), EC 6.3.1.2
   ATP + NH3 + L-Glutamate => ADP + Phosphate + L-Glutamine + H+  (cytosol)
   Genes: 1435039_._3_._peg_._2302

5. L-Glutamate:NADP+ oxidoreductase (transaminating), EC 1.4.1.13
   NADP + 2 L-Glutamate <=> NADPH + 2-Oxoglutarate + L-Glutamine + H+  (cytosol)
   Genes: 1435039_._3_._peg_._705 and 1435039_._3_._peg_._706

6. L-Glutamate:NADP+ oxidoreductase (deaminating), EC 1.4.1.3, 1.4.1.4
   H2O + NADP + L-Glutamate <=> NADPH + NH3 + 2-Oxoglutarate + H+  (cytosol)
   Genes: 1435039_._3_._peg_._2708

7. L-Citrulline:L-aspartate ligase (AMP-forming), EC 6.3.4.5
   ATP + L-Aspartate + Citrulline <=> PPi + AMP + 2 H+ + L-Argininosuccinate  (cytosol)
   Genes: 1435039_._3_._peg_._311

8. 2-(Nomega-L-arginino)succinate arginine-lyase (fumarate-forming), EC 4.3.2.1
   L-Argininosuccinate <=> L-Arginine + Fumarate  (cytosol)
   Genes: 1435039_._3_._peg_._310

9. L-Aspartate ammonia-lyase, EC 3.5.1.38, 4.3.1.1
   L-Aspartate <=> NH3 + Fumarate  (cytosol)
   Genes: 1435039_._3_._peg_._354

10. Succinate-semialdehyde:NAD+ oxidoreductase, EC 1.2.1.16, 1.2.1.24
   H2O + NAD + 4-Oxobutanoate => NADH + Succinate + 2 H+  (cytosol)
   Genes: 1435039_._3_._peg_._2113

11. Carbon-dioxide:ammonia ligase (ADP-forming,carbamate-phosphorylating), EC 6.3.4.16, 6.3.4.16-
   H2O + 2 ATP + CO2 + NH3 <=> 2 ADP + Phosphate + 3 H+ + Carbamoylphosphate  (cytosol)
   Genes: 1435039_._3_._peg_._690

12. L-Alanine:NAD+ oxidoreductase (deaminating), EC 1.4.1.1
   H2O + NAD + L-Alanine <=> NADH + NH3 + Pyruvate + H+  (cytosol)
   Genes: 1435039_._3_._peg_._940

13. L-Asparagine amidohydrolase, EC 3.5.1.1, 3.5.1.38
   H2O + L-Asparagine => NH3 + L-Aspartate  (cytosol)
   Genes: 1435039_._3_._peg_._904

Genes: 1435039_._3_._peg_._2113, 1435039_._3_._peg_._310, 1435039_._3_._peg_._217, 1435039_._3_._peg_._2302, 1435039_._3_._peg_._690, 1435039_._3_._peg_._2708, 1435039_._3_._peg_._940, 1435039_._3_._peg_._1178, 1435039_._3_._peg_._2936, 1435039_._3_._peg_._311, 1435039_._3_._peg_._705, 1435039_._3_._peg_._706, 1435039_._3_._peg_._904, 1435039_._3_._peg_._354

Subsystem: Alanine, aspartate and glutamate metabolism